One subsystem of 166 (SBRG/bigg_models), a genome-scale metabolic model of an organism or community that the file does not name: 246 reactions and 24 genes (part 2 of 2).

124. 2-acyl-glycerophospho-ethanolamine acyltransferase (n-C18:1)
   octadecenoate (n-C18:1) + 2-Acyl-sn-glycero-3-phosphoethanolamine (n-C18:1) + ATP -> Diphosphate + phosphatidylethanolamine (dioctadec-11-enoyl, n-C18:1) + AMP  (cytosol)
   Genes: UM146_02245

125. 2-acyl-glycerophospho-glycerol acyltransferase (n-C18:1)
   2-Acyl-sn-glycero-3-phosphoglycerol (n-C18:1) + ATP + octadecenoate (n-C18:1) -> Diphosphate + Phosphatidylglycerol (dioctadec-11-enoyl, n-C18:1) + AMP  (cytosol)
   Genes: UM146_02245

126. Aldose reductase (acetol)
   H+ + Acetol + NADH -> NAD+ + (R)-Propane-1,2-diol  (cytosol)
   Genes: UM146_19985

127. Glycerophosphodiester phosphodiesterase (Glycerophosphocholine), EC 3.1.4.2, 3.1.4.46
   H2O + sn-Glycero-3-phosphocholine -> H+ + Glycerol 3-phosphate + Choline  (cytosol)
   Genes: UM146_17335

128. Glycerophosphodiester phosphodiesterase (Glycerophosphocholine), EC 3.1.4.2, 3.1.4.46
   H2O + sn-Glycero-3-phosphocholine -> Choline + H+ + Glycerol 3-phosphate  (periplasm)
   Genes: UM146_05615

129. Glycerophosphodiester phosphodiesterase (Glycerophosphoserine), EC 3.1.4.46
   H2O + Glycerophosphoserine -> H+ + Glycerol 3-phosphate + L-Serine  (cytosol)
   Genes: UM146_17335

130. Glycerophosphodiester phosphodiesterase (Glycerophosphoserine), EC 3.1.4.46
   H2O + Glycerophosphoserine -> Glycerol 3-phosphate + H+ + L-Serine  (periplasm)
   Genes: UM146_05615

131. Glycerophosphodiester phosphodiesterase (Glycerophosphoinositol), EC 3.1.4.44
   sn-Glycero-3-phospho-1-inositol + H2O -> Glycerol 3-phosphate + H+ + myo-Inositol  (cytosol)
   Genes: UM146_17335

132. Glycerophosphodiester phosphodiesterase (Glycerophosphoinositol), EC 3.1.4.44
   sn-Glycero-3-phospho-1-inositol + H2O -> Glycerol 3-phosphate + myo-Inositol + H+  (periplasm)
   Genes: UM146_05615

133. Lysophospholipase L2 (2-acylglycerophosphotidate, n-C12:0), EC 3.1.1.5
   2-dodecanoyl-sn-glycerol 3-phosphate + H2O -> Glycerol 3-phosphate + 2 H+ + Dodecanoate (n-C12:0)  (cytosol)
   Genes: UM146_19260

134. Lysophospholipase L2 (2-acylglycerophosphotidate, n-C14:0), EC 3.1.1.5
   H2O + 2-tetradecanoyl-sn-glycerol 3-phosphate -> Glycerol 3-phosphate + 2 H+ + tetradecanoate (n-C14:0)  (cytosol)
   Genes: UM146_19260

135. Lysophospholipase L2 (2-acylglycerophosphotidate, n-C14:1), EC 3.1.1.5
   2-tetradec-7-enoyl-sn-glycerol 3-phosphate + H2O -> Glycerol 3-phosphate + 2 H+ + tetradecenoate (n-C14:1)  (cytosol)
   Genes: UM146_19260

136. Lysophospholipase L2 (2-acylglycerophosphotidate, n-C16:0), EC 3.1.1.5
   H2O + 2-hexadecanoyl-sn-glycerol 3-phosphate -> 2 H+ + Hexadecanoate (n-C16:0) + Glycerol 3-phosphate  (cytosol)
   Genes: UM146_19260

137. Lysophospholipase L2 (2-acylglycerophosphotidate, n-C16:1)
   2-hexadec-9-enoyl-sn-glycerol 3-phosphate + H2O -> 2 H+ + Hexadecenoate (n-C16:1) + Glycerol 3-phosphate  (cytosol)
   Genes: UM146_19260

138. Lysophospholipase L2 (2-acylglycerophosphotidate, n-C18:0), EC 3.1.1.5
   H2O + 2-octadecanoyl-sn-glycerol 3-phosphate -> 2 H+ + Glycerol 3-phosphate + octadecanoate (n-C18:0)  (cytosol)
   Genes: UM146_19260

139. Lysophospholipase L2 (2-acylglycerophosphotidate, n-C18:1)
   H2O + 2-octadec-11-enoyl-sn-glycerol 3-phosphate -> Glycerol 3-phosphate + 2 H+ + octadecenoate (n-C18:1)  (cytosol)
   Genes: UM146_19260

140. Lysophospholipase L2 (2-acylglycerophosphoethanolamine, n-C12:0)
   2-Acyl-sn-glycero-3-phosphoethanolamine (n-C12:0) + H2O -> H+ + Dodecanoate (n-C12:0) + sn-Glycero-3-phosphoethanolamine  (cytosol)
   Genes: UM146_19260

141. Lysophospholipase L2 (2-acylglycerophosphoethanolamine, n-C14:0)
   2-Acyl-sn-glycero-3-phosphoethanolamine (n-C14:0) + H2O -> sn-Glycero-3-phosphoethanolamine + H+ + tetradecanoate (n-C14:0)  (cytosol)
   Genes: UM146_19260

142. Lysophospholipase L2 (2-acylglycerophosphoethanolamine, n-C14:1)
   H2O + 2-Acyl-sn-glycero-3-phosphoethanolamine (n-C14:1) -> H+ + tetradecenoate (n-C14:1) + sn-Glycero-3-phosphoethanolamine  (cytosol)
   Genes: UM146_19260

143. Lysophospholipase L2 (2-acylglycerophosphoethanolamine, n-C16:0), EC 3.1.1.5
   H2O + 2-Acyl-sn-glycero-3-phosphoethanolamine (n-C16:0) -> sn-Glycero-3-phosphoethanolamine + Hexadecanoate (n-C16:0) + H+  (cytosol)
   Genes: UM146_19260

144. Lysophospholipase L2 (2-acylglycerophosphoethanolamine, n-C16:1)
   H2O + 2-Acyl-sn-glycero-3-phosphoethanolamine (n-C16:1) -> sn-Glycero-3-phosphoethanolamine + Hexadecenoate (n-C16:1) + H+  (cytosol)
   Genes: UM146_19260

145. Lysophospholipase L2 (2-acylglycerophosphoethanolamine, n-C18:0), EC 3.1.1.5
   2-Acyl-sn-glycero-3-phosphoethanolamine (n-C18:0) + H2O -> H+ + sn-Glycero-3-phosphoethanolamine + octadecanoate (n-C18:0)  (cytosol)
   Genes: UM146_19260

146. Lysophospholipase L2 (2-acylglycerophosphoethanolamine, n-C18:1)
   H2O + 2-Acyl-sn-glycero-3-phosphoethanolamine (n-C18:1) -> sn-Glycero-3-phosphoethanolamine + H+ + octadecenoate (n-C18:1)  (cytosol)
   Genes: UM146_19260

147. Lysophospholipase L2 (2-acylglycerophosphoglycerol, n-C12:0)
   2-Acyl-sn-glycero-3-phosphoglycerol (n-C12:0) + H2O -> H+ + Dodecanoate (n-C12:0) + Glycerophosphoglycerol  (cytosol)
   Genes: UM146_19260

148. Lysophospholipase L2 (2-acylglycerophosphoglycerol, n-C14:0)
   H2O + 2-Acyl-sn-glycero-3-phosphoglycerol (n-C14:0) -> H+ + Glycerophosphoglycerol + tetradecanoate (n-C14:0)  (cytosol)
   Genes: UM146_19260

149. Lysophospholipase L2 (2-acylglycerophosphoglycerol, n-C14:1)
   H2O + 2-Acyl-sn-glycero-3-phosphoglycerol (n-C14:1) -> H+ + Glycerophosphoglycerol + tetradecenoate (n-C14:1)  (cytosol)
   Genes: UM146_19260

150. Lysophospholipase L2 (2-acylglycerophosphoglycerol, n-C16:0)
   H2O + 2-Acyl-sn-glycero-3-phosphoglycerol (n-C16:0) -> H+ + Hexadecanoate (n-C16:0) + Glycerophosphoglycerol  (cytosol)
   Genes: UM146_19260

151. Lysophospholipase L2 (2-acylglycerophosphoglycerol, n-C16:1)
   H2O + 2-Acyl-sn-glycero-3-phosphoglycerol (n-C16:1) -> H+ + Hexadecenoate (n-C16:1) + Glycerophosphoglycerol  (cytosol)
   Genes: UM146_19260

152. Lysophospholipase L2 (2-acylglycerophosphoglycerol, n-C18:0)
   H2O + 2-Acyl-sn-glycero-3-phosphoglycerol (n-C18:0) -> H+ + octadecanoate (n-C18:0) + Glycerophosphoglycerol  (cytosol)
   Genes: UM146_19260

153. Lysophospholipase L2 (2-acylglycerophosphoglycerol, n-C18:1)
   2-Acyl-sn-glycero-3-phosphoglycerol (n-C18:1) + H2O -> H+ + octadecenoate (n-C18:1) + Glycerophosphoglycerol  (cytosol)
   Genes: UM146_19260

154. Phosphatidylglycerol phosphate phosphatase (periplasm, n-C14:0), EC 3.1.3.27
   H2O + Phosphatidylglycerophosphate (didodecanoyl, n-C12:0) -> Phosphatidylglycerol (didodecanoyl, n-C12:0) + Phosphate  (periplasm)
   Genes: UM146_15270 or UM146_10380

155. Cardiolipin synthase (periplasmic, n-C12:0)
   2 Phosphatidylglycerol (didodecanoyl, n-C12:0) <-> cardiolipin (tetradodecanoyl, n-C12:0) + Glycerol  (periplasm)
   Genes: UM146_13700 or UM146_10825

156. Cardiolipin hydrolase (periplasm, n-C12:0)
   cardiolipin (tetradodecanoyl, n-C12:0) + H2O -> Phosphatidylglycerol (didodecanoyl, n-C12:0) + 1,2-didodecanoyl-sn-glycerol 3-phosphate + H+  (periplasm)

157. Phosphatidate phosphatase (periplasmic, n-C12:0)
   1,2-didodecanoyl-sn-glycerol 3-phosphate + H2O -> 1,2-Diacyl-sn-glycerol (didodecanoyl, n-C12:0) + Phosphate  (periplasm)
   Genes: UM146_10380

158. Phospholipase A1 (phosphatidate, n-C12:0) (periplasm), EC 3.1.1.32
   1,2-didodecanoyl-sn-glycerol 3-phosphate + H2O -> 2-dodecanoyl-sn-glycerol 3-phosphate + Dodecanoate (n-C12:0)  (periplasm)
   Genes: UM146_19240

159. Phospholipase A2 (phosphatidate, n-C12:0) (periplasm), EC 3.1.1.4
   H2O + 1,2-didodecanoyl-sn-glycerol 3-phosphate -> 1-dodecanoyl-sn-glycerol 3-phosphate + H+ + Dodecanoate (n-C12:0)  (periplasm)
   Genes: UM146_19240

160. Lysophospholipase L1 (2-acylglycerophosphotidate, n-C12:0) (periplasm), EC 3.1.1.5
   H2O + 1-dodecanoyl-sn-glycerol 3-phosphate -> H+ + Dodecanoate (n-C12:0) + Glycerol 3-phosphate  (periplasm)
   Genes: UM146_14855

161. Phospholipase A1 (phosphatidylglycerol, n-C12:0) (periplasm)
   Phosphatidylglycerol (didodecanoyl, n-C12:0) + H2O -> 2-Acyl-sn-glycero-3-phosphoglycerol (n-C12:0) + H+ + Dodecanoate (n-C12:0)  (periplasm)
   Genes: UM146_19240

162. Phospholipase A2 (phosphatidylglycerol, n-C12:0) (periplasm)
   H2O + Phosphatidylglycerol (didodecanoyl, n-C12:0) -> 1-Acyl-sn-glycero-3-phosphoglycerol (n-C12:0) + H+ + Dodecanoate (n-C12:0)  (periplasm)
   Genes: UM146_19240

163. Lysophospholipase L1 (2-acylglycerophosphoglycerol, n-C12:0) (periplasm)
   H2O + 1-Acyl-sn-glycero-3-phosphoglycerol (n-C12:0) -> Glycerophosphoglycerol + H+ + Dodecanoate (n-C12:0)  (periplasm)
   Genes: UM146_14855

164. Glycerophosphodiester phosphodiesterase (Glycerophosphoglycerol), EC 3.1.4.46
   Glycerophosphoglycerol + H2O -> H+ + Glycerol + Glycerol 3-phosphate  (periplasm)
   Genes: UM146_05615

165. Cardiolipin synthase (periplasmic, n-C14:0)
   2 Phosphatidylglycerol (ditetradecanoyl, n-C14:0) <-> cardiolipin (tetratetradecanoyl, n-C14:0) + Glycerol  (periplasm)
   Genes: UM146_10825 or UM146_13700

166. Cardiolipin hydrolase (periplasm, n-C14:0)
   cardiolipin (tetratetradecanoyl, n-C14:0) + H2O -> Phosphatidylglycerol (ditetradecanoyl, n-C14:0) + 1,2-ditetradecanoyl-sn-glycerol 3-phosphate + H+  (periplasm)

167. Phosphatidate phosphatase (periplasmic, n-C14:0)
   1,2-ditetradecanoyl-sn-glycerol 3-phosphate + H2O -> 1,2-Diacyl-sn-glycerol (ditetradecanoyl, n-C14:0) + Phosphate  (periplasm)
   Genes: UM146_10380

168. Phospholipase A1 (phosphatidate, n-C14:0) (periplasm), EC 3.1.1.32
   1,2-ditetradecanoyl-sn-glycerol 3-phosphate + H2O -> 2-tetradecanoyl-sn-glycerol 3-phosphate + tetradecanoate (n-C14:0)  (periplasm)
   Genes: UM146_19240

169. Phospholipase A2 (phosphatidate, n-C14:0) (periplasm), EC 3.1.1.4
   H2O + 1,2-ditetradecanoyl-sn-glycerol 3-phosphate -> 1-tetradecanoyl-sn-glycerol 3-phosphate + H+ + tetradecanoate (n-C14:0)  (periplasm)
   Genes: UM146_19240

170. Lysophospholipase L1 (2-acylglycerophosphotidate, n-C14:0) (periplasm), EC 3.1.1.5
   1-tetradecanoyl-sn-glycerol 3-phosphate + H2O -> tetradecanoate (n-C14:0) + Glycerol 3-phosphate + H+  (periplasm)
   Genes: UM146_14855

171. Phospholipase A1 (phosphatidylglycerol, n-C14:0) (periplasm)
   Phosphatidylglycerol (ditetradecanoyl, n-C14:0) + H2O -> tetradecanoate (n-C14:0) + H+ + 2-Acyl-sn-glycero-3-phosphoglycerol (n-C14:0)  (periplasm)
   Genes: UM146_19240

172. Phospholipase A2 (phosphatidylglycerol, n-C14:0) (periplasm)
   H2O + Phosphatidylglycerol (ditetradecanoyl, n-C14:0) -> H+ + 1-Acyl-sn-glycero-3-phosphoglycerol (n-C14:0) + tetradecanoate (n-C14:0)  (periplasm)
   Genes: UM146_19240

173. Lysophospholipase L1 (2-acylglycerophosphoglycerol, n-C14:0) (periplasm)
   1-Acyl-sn-glycero-3-phosphoglycerol (n-C14:0) + H2O -> Glycerophosphoglycerol + tetradecanoate (n-C14:0) + H+  (periplasm)
   Genes: UM146_14855

174. Cardiolipin synthase (periplasmic, n-C14:1)
   2 Phosphatidylglycerol (ditetradec-7-enoyl, n-C14:1) <-> cardiolipin (tetratetradec-7-enoyl, n-C14:1) + Glycerol  (periplasm)
   Genes: UM146_13700 or UM146_10825

175. Cardiolipin hydrolase (periplasm, n-C14:1)
   H2O + cardiolipin (tetratetradec-7-enoyl, n-C14:1) -> H+ + Phosphatidylglycerol (ditetradec-7-enoyl, n-C14:1) + 1,2-ditetradec-7-enoyl-sn-glycerol 3-phosphate  (periplasm)

176. Phosphatidate phosphatase (periplasmic, n-C14:1)
   H2O + 1,2-ditetradec-7-enoyl-sn-glycerol 3-phosphate -> Phosphate + 1,2-Diacyl-sn-glycerol (ditetradec-7-enoyl, n-C14:1)  (periplasm)
   Genes: UM146_10380

177. Phospholipase A1 (phosphatidate, n-C14:1) (periplasm), EC 3.1.1.32
   1,2-ditetradec-7-enoyl-sn-glycerol 3-phosphate + H2O -> tetradecenoate (n-C14:1) + 2-tetradec-7-enoyl-sn-glycerol 3-phosphate  (periplasm)
   Genes: UM146_19240

178. Phospholipase A2 (phosphatidate, n-C14:1) (periplasm), EC 3.1.1.4
   1,2-ditetradec-7-enoyl-sn-glycerol 3-phosphate + H2O -> tetradecenoate (n-C14:1) + 1-tetradec-7-enoyl-sn-glycerol 3-phosphate + H+  (periplasm)
   Genes: UM146_19240

179. Lysophospholipase L1 (2-acylglycerophosphotidate, n-C14:1) (periplasm), EC 3.1.1.5
   1-tetradec-7-enoyl-sn-glycerol 3-phosphate + H2O -> tetradecenoate (n-C14:1) + Glycerol 3-phosphate + H+  (periplasm)
   Genes: UM146_14855

180. Phospholipase A1 (phosphatidylglycerol, n-C14:1) (periplasm)
   Phosphatidylglycerol (ditetradec-7-enoyl, n-C14:1) + H2O -> tetradecenoate (n-C14:1) + 2-Acyl-sn-glycero-3-phosphoglycerol (n-C14:1) + H+  (periplasm)
   Genes: UM146_19240

181. Phospholipase A2 (phosphatidylglycerol, n-C14:1) (periplasm)
   H2O + Phosphatidylglycerol (ditetradec-7-enoyl, n-C14:1) -> tetradecenoate (n-C14:1) + H+ + 1-Acyl-sn-glycero-3-phosphoglycerol (n-C14:1)  (periplasm)
   Genes: UM146_19240

182. Lysophospholipase L1 (2-acylglycerophosphoglycerol, n-C14:1) (periplasm)
   H2O + 1-Acyl-sn-glycero-3-phosphoglycerol (n-C14:1) -> tetradecenoate (n-C14:1) + Glycerophosphoglycerol + H+  (periplasm)
   Genes: UM146_14855

183. Cardiolipin synthase (periplasmic, n-C16:0)
   2 Phosphatidylglycerol (dihexadecanoyl, n-C16:0) <-> cardiolipin (tetrahexadecanoyl, n-C16:0) + Glycerol  (periplasm)
   Genes: UM146_13700 or UM146_10825

184. Cardiolipin hydrolase (periplasm, n-C16:0)
   H2O + cardiolipin (tetrahexadecanoyl, n-C16:0) -> 1,2-dihexadecanoyl-sn-glycerol 3-phosphate + Phosphatidylglycerol (dihexadecanoyl, n-C16:0) + H+  (periplasm)

185. Phosphatidate phosphatase (periplasmic, n-C16:0), EC 3.1.3.4
   H2O + 1,2-dihexadecanoyl-sn-glycerol 3-phosphate -> 1,2-Diacyl-sn-glycerol (dihexadecanoyl, n-C16:0) + Phosphate  (periplasm)
   Genes: UM146_10380

186. Phospholipase A1 (phosphatidate, n-C16:0) (periplasm), EC 3.1.1.32
   1,2-dihexadecanoyl-sn-glycerol 3-phosphate + H2O -> Hexadecanoate (n-C16:0) + 2-hexadecanoyl-sn-glycerol 3-phosphate  (periplasm)
   Genes: UM146_19240

187. Phospholipase A2 (phosphatidate, n-C16:0) (periplasm), EC 3.1.1.4
   H2O + 1,2-dihexadecanoyl-sn-glycerol 3-phosphate -> 1-hexadecanoyl-sn-glycerol 3-phosphate + Hexadecanoate (n-C16:0) + H+  (periplasm)
   Genes: UM146_19240

188. Lysophospholipase L1 (2-acylglycerophosphotidate, n-C16:0) (periplasm), EC 3.1.1.5
   1-hexadecanoyl-sn-glycerol 3-phosphate + H2O -> Glycerol 3-phosphate + Hexadecanoate (n-C16:0) + H+  (periplasm)
   Genes: UM146_14855

189. Phospholipase A1 (phosphatidylglycerol, n-C16:0) (periplasm)
   H2O + Phosphatidylglycerol (dihexadecanoyl, n-C16:0) -> Hexadecanoate (n-C16:0) + 2-Acyl-sn-glycero-3-phosphoglycerol (n-C16:0) + H+  (periplasm)
   Genes: UM146_19240

190. Phospholipase A2 (phosphatidylglycerol, n-C16:0) (periplasm)
   H2O + Phosphatidylglycerol (dihexadecanoyl, n-C16:0) -> Hexadecanoate (n-C16:0) + H+ + 1-Acyl-sn-glycero-3-phosphoglycerol (n-C16:0)  (periplasm)
   Genes: UM146_19240

191. Lysophospholipase L1 (2-acylglycerophosphoglycerol, n-C16:0) (periplasm)
   H2O + 1-Acyl-sn-glycero-3-phosphoglycerol (n-C16:0) -> Glycerophosphoglycerol + Hexadecanoate (n-C16:0) + H+  (periplasm)
   Genes: UM146_14855

192. Cardiolipin synthase (periplasmic, n-C16:1)
   2 Phosphatidylglycerol (dihexadec-9-enoyl, n-C16:1) <-> cardiolipin (tetrahexadec-9-enoyl, n-C16:1) + Glycerol  (periplasm)
   Genes: UM146_10825 or UM146_13700

193. Cardiolipin hydrolase (periplasm, n-C16:1)
   cardiolipin (tetrahexadec-9-enoyl, n-C16:1) + H2O -> 1,2-dihexadec-9-enoyl-sn-glycerol 3-phosphate + Phosphatidylglycerol (dihexadec-9-enoyl, n-C16:1) + H+  (periplasm)

194. Phosphatidate phosphatase (periplasmic, n-C16:1)
   H2O + 1,2-dihexadec-9-enoyl-sn-glycerol 3-phosphate -> 1,2-Diacyl-sn-glycerol (dihexadec-9-enoyl, n-C16:1) + Phosphate  (periplasm)
   Genes: UM146_10380

195. Phospholipase A1 (phosphatidate, n-C16:1) (periplasm)
   H2O + 1,2-dihexadec-9-enoyl-sn-glycerol 3-phosphate -> Hexadecenoate (n-C16:1) + 2-hexadec-9-enoyl-sn-glycerol 3-phosphate  (periplasm)
   Genes: UM146_19240

196. Phospholipase A2 (phosphatidate, n-C16:1) (periplasm)
   1,2-dihexadec-9-enoyl-sn-glycerol 3-phosphate + H2O -> Hexadecenoate (n-C16:1) + H+ + 1-hexadec-9-enoyl-sn-glycerol 3-phosphate  (periplasm)
   Genes: UM146_19240

197. Lysophospholipase L1 (2-acylglycerophosphotidate, n-C16:1) (periplasm)
   H2O + 1-hexadec-9-enoyl-sn-glycerol 3-phosphate -> Hexadecenoate (n-C16:1) + H+ + Glycerol 3-phosphate  (periplasm)
   Genes: UM146_14855

198. Phospholipase A1 (phosphatidylglycerol, n-C16:1) (periplasm)
   Phosphatidylglycerol (dihexadec-9-enoyl, n-C16:1) + H2O -> H+ + 2-Acyl-sn-glycero-3-phosphoglycerol (n-C16:1) + Hexadecenoate (n-C16:1)  (periplasm)
   Genes: UM146_19240

199. Phospholipase A2 (phosphatidylglycerol, n-C16:1) (periplasm)
   H2O + Phosphatidylglycerol (dihexadec-9-enoyl, n-C16:1) -> Hexadecenoate (n-C16:1) + 1-Acyl-sn-glycero-3-phosphoglycerol (n-C16:1) + H+  (periplasm)
   Genes: UM146_19240

200. Lysophospholipase L1 (2-acylglycerophosphoglycerol, n-C16:1) (periplasm)
   H2O + 1-Acyl-sn-glycero-3-phosphoglycerol (n-C16:1) -> Glycerophosphoglycerol + Hexadecenoate (n-C16:1) + H+  (periplasm)
   Genes: UM146_14855

201. Cardiolipin synthase (periplasmic, n-C18:0)
   2 Phosphatidylglycerol (dioctadecanoyl, n-C18:0) <-> cardiolipin (tetraoctadecanoyl, n-C18:0) + Glycerol  (periplasm)
   Genes: UM146_13700 or UM146_10825

202. Cardiolipin hydrolase (periplasm, n-C18:0)
   cardiolipin (tetraoctadecanoyl, n-C18:0) + H2O -> Phosphatidylglycerol (dioctadecanoyl, n-C18:0) + 1,2-dioctadecanoyl-sn-glycerol 3-phosphate + H+  (periplasm)

203. Phosphatidate phosphatase (periplasmic, n-C18:0)
   H2O + 1,2-dioctadecanoyl-sn-glycerol 3-phosphate -> 1,2-Diacyl-sn-glycerol (dioctadecanoyl, n-C18:0) + Phosphate  (periplasm)
   Genes: UM146_10380

204. Phospholipase A1 (phosphatidate, n-C18:0) (periplasm), EC 3.1.1.32
   H2O + 1,2-dioctadecanoyl-sn-glycerol 3-phosphate -> 2-octadecanoyl-sn-glycerol 3-phosphate + octadecanoate (n-C18:0)  (periplasm)
   Genes: UM146_19240

205. Phospholipase A2 (phosphatidate, n-C18:0) (periplasm), EC 3.1.1.4
   1,2-dioctadecanoyl-sn-glycerol 3-phosphate + H2O -> 1-octadecanoyl-sn-glycerol 3-phosphate + H+ + octadecanoate (n-C18:0)  (periplasm)
   Genes: UM146_19240

206. Lysophospholipase L1 (2-acylglycerophosphotidate, n-C18:0) (periplasm), EC 3.1.1.5
   H2O + 1-octadecanoyl-sn-glycerol 3-phosphate -> H+ + octadecanoate (n-C18:0) + Glycerol 3-phosphate  (periplasm)
   Genes: UM146_14855

207. Phospholipase A1 (phosphatidylglycerol, n-C18:0) (periplasm)
   H2O + Phosphatidylglycerol (dioctadecanoyl, n-C18:0) -> 2-Acyl-sn-glycero-3-phosphoglycerol (n-C18:0) + H+ + octadecanoate (n-C18:0)  (periplasm)
   Genes: UM146_19240

208. Phospholipase A2 (phosphatidylglycerol, n-C18:0) (periplasm)
   H2O + Phosphatidylglycerol (dioctadecanoyl, n-C18:0) -> 1-Acyl-sn-glycero-3-phosphoglycerol (n-C18:0) + H+ + octadecanoate (n-C18:0)  (periplasm)
   Genes: UM146_19240

209. Lysophospholipase L1 (2-acylglycerophosphoglycerol, n-C18:0) (periplasm)
   1-Acyl-sn-glycero-3-phosphoglycerol (n-C18:0) + H2O -> Glycerophosphoglycerol + H+ + octadecanoate (n-C18:0)  (periplasm)
   Genes: UM146_14855

210. Cardiolipin synthase (periplasmic, n-C18:1)
   2 Phosphatidylglycerol (dioctadec-11-enoyl, n-C18:1) <-> cardiolipin (tetraoctadec-11-enoyl, n-C18:1) + Glycerol  (periplasm)
   Genes: UM146_13700 or UM146_10825

211. Cardiolipin hydrolase (periplasm, n-C18:1)
   cardiolipin (tetraoctadec-11-enoyl, n-C18:1) + H2O -> 1,2-dioctadec-11-enoyl-sn-glycerol 3-phosphate + H+ + Phosphatidylglycerol (dioctadec-11-enoyl, n-C18:1)  (periplasm)

212. Phosphatidate phosphatase (periplasmic, n-C18:1)
   1,2-dioctadec-11-enoyl-sn-glycerol 3-phosphate + H2O -> 1,2-Diacyl-sn-glycerol (dioctadec-11-enoyl, n-C18:1) + Phosphate  (periplasm)
   Genes: UM146_10380

213. Phospholipase A1 (phosphatidate, n-C18:1) (periplasm)
   H2O + 1,2-dioctadec-11-enoyl-sn-glycerol 3-phosphate -> octadecenoate (n-C18:1) + 2-octadec-11-enoyl-sn-glycerol 3-phosphate  (periplasm)
   Genes: UM146_19240

214. Phospholipase A2 (phosphatidate, n-C18:1) (periplasm)
   H2O + 1,2-dioctadec-11-enoyl-sn-glycerol 3-phosphate -> 1-octadec-11-enoyl-sn-glycerol 3-phosphate + octadecenoate (n-C18:1) + H+  (periplasm)
   Genes: UM146_19240

215. Lysophospholipase L1 (2-acylglycerophosphotidate, n-C18:1) (periplasm)
   1-octadec-11-enoyl-sn-glycerol 3-phosphate + H2O -> H+ + Glycerol 3-phosphate + octadecenoate (n-C18:1)  (periplasm)
   Genes: UM146_14855

216. Phospholipase A1 (phosphatidylglycerol, n-C18:1) (periplasm)
   Phosphatidylglycerol (dioctadec-11-enoyl, n-C18:1) + H2O -> 2-Acyl-sn-glycero-3-phosphoglycerol (n-C18:1) + octadecenoate (n-C18:1) + H+  (periplasm)
   Genes: UM146_19240

217. Phospholipase A2 (phosphatidylglycerol, n-C18:1) (periplasm)
   H2O + Phosphatidylglycerol (dioctadec-11-enoyl, n-C18:1) -> H+ + 1-Acyl-sn-glycero-3-phosphoglycerol (n-C18:1) + octadecenoate (n-C18:1)  (periplasm)
   Genes: UM146_19240

218. Lysophospholipase L1 (2-acylglycerophosphoglycerol, n-C18:1) (periplasm)
   H2O + 1-Acyl-sn-glycero-3-phosphoglycerol (n-C18:1) -> Glycerophosphoglycerol + octadecenoate (n-C18:1) + H+  (periplasm)
   Genes: UM146_14855

219. Phosphatidylglycerol phosphate phosphatase (periplasm, n-C14:0)
   Phosphatidylglycerophosphate (ditetradecanoyl, n-C14:0) + H2O -> Phosphatidylglycerol (ditetradecanoyl, n-C14:0) + Phosphate  (periplasm)
   Genes: UM146_15270 or UM146_10380

220. Phosphatidylglycerol phosphate phosphatase (periplasm, n-C14:1)
   H2O + Phosphatidylglycerophosphate (ditetradec-7-enoyl, n-C14:1) -> Phosphatidylglycerol (ditetradec-7-enoyl, n-C14:1) + Phosphate  (periplasm)
   Genes: UM146_15270 or UM146_10380

221. Phosphatidylglycerol phosphate phosphatase (periplasm, n-C16:0), EC 3.1.3.27
   Phosphatidylglycerophosphate (dihexadecanoyl, n-C16:0) + H2O -> Phosphatidylglycerol (dihexadecanoyl, n-C16:0) + Phosphate  (periplasm)
   Genes: UM146_15270 or UM146_10380

222. Phosphatidylglycerol phosphate phosphatase (periplasm, n-C16:1), EC 3.1.3.27
   H2O + Phosphatidylglycerophosphate (dihexadec-9-enoyl, n-C16:1) -> Phosphatidylglycerol (dihexadec-9-enoyl, n-C16:1) + Phosphate  (periplasm)
   Genes: UM146_15270 or UM146_10380

223. Phosphatidylglycerol phosphate phosphatase (periplasm, n-C18:0), EC 3.1.3.27
   H2O + Phosphatidylglycerophosphate (dioctadecanoyl, n-C18:0) -> Phosphatidylglycerol (dioctadecanoyl, n-C18:0) + Phosphate  (periplasm)
   Genes: UM146_15270 or UM146_10380

224. Phosphatidylglycerol phosphate phosphatase (periplasm, n-C18:1), EC 3.1.3.27
   H2O + Phosphatidylglycerophosphate (dioctadec-11-enoyl, n-C18:1) -> Phosphatidylglycerol (dioctadec-11-enoyl, n-C18:1) + Phosphate  (periplasm)
   Genes: UM146_15270 or UM146_10380

225. Phospholipase A1 (phosphatidylethanolamine, n-C12:0) (periplasm)
   H2O + phosphatidylethanolamine (didodecanoyl, n-C12:0) -> 2-Acyl-sn-glycero-3-phosphoethanolamine (n-C12:0) + H+ + Dodecanoate (n-C12:0)  (periplasm)
   Genes: UM146_19240

226. Phospholipase A1 (phosphatidylethanolamine, n-C14:0) (periplasm)
   phosphatidylethanolamine (ditetradecanoyl, n-C14:0) + H2O -> tetradecanoate (n-C14:0) + H+ + 2-Acyl-sn-glycero-3-phosphoethanolamine (n-C14:0)  (periplasm)
   Genes: UM146_19240

227. Phospholipase A1 (phosphatidylethanolamine, n-C14:1) (periplasm)
   H2O + phosphatidylethanolamine (ditetradec-7-enoyl, n-C14:1) -> tetradecenoate (n-C14:1) + 2-Acyl-sn-glycero-3-phosphoethanolamine (n-C14:1) + H+  (periplasm)
   Genes: UM146_19240

228. Phospholipase A1 (phosphatidylethanolamine, n-C16:0) (periplasm), EC 3.1.1.32
   H2O + phosphatidylethanolamine (dihexadecanoyl, n-C16:0) -> Hexadecanoate (n-C16:0) + H+ + 2-Acyl-sn-glycero-3-phosphoethanolamine (n-C16:0)  (periplasm)
   Genes: UM146_19240

229. Phospholipase A1 (phosphatidylethanolamine, n-C16:1) (periplasm)
   H2O + phosphatidylethanolamine (dihexadec-9enoyl, n-C16:1) -> Hexadecenoate (n-C16:1) + 2-Acyl-sn-glycero-3-phosphoethanolamine (n-C16:1) + H+  (periplasm)
   Genes: UM146_19240

230. Phospholipase A1 (phosphatidylethanolamine, n-C18:0) (periplasm), EC 3.1.1.32
   phosphatidylethanolamine (dioctadecanoyl, n-C18:0) + H2O -> 2-Acyl-sn-glycero-3-phosphoethanolamine (n-C18:0) + H+ + octadecanoate (n-C18:0)  (periplasm)
   Genes: UM146_19240

231. Phospholipase A1 (phosphatidylethanolamine, n-C18:1) (periplasm)
   phosphatidylethanolamine (dioctadec-11-enoyl, n-C18:1) + H2O -> octadecenoate (n-C18:1) + H+ + 2-Acyl-sn-glycero-3-phosphoethanolamine (n-C18:1)  (periplasm)
   Genes: UM146_19240

232. Phospholipase A2 (phosphatidylethanolamine, n-C12:0) (periplasm)
   H2O + phosphatidylethanolamine (didodecanoyl, n-C12:0) -> 1-Acyl-sn-glycero-3-phosphoethanolamine (n-C12:0) + H+ + Dodecanoate (n-C12:0)  (periplasm)
   Genes: UM146_19240

233. Lysophospholipase L1 (2-acylglycerophosphoethanolamine, n-C12:0) (periplasm)
   H2O + 1-Acyl-sn-glycero-3-phosphoethanolamine (n-C12:0) -> sn-Glycero-3-phosphoethanolamine + H+ + Dodecanoate (n-C12:0)  (periplasm)
   Genes: UM146_14855

234. Glycerophosphodiester phosphodiesterase (Glycerophosphoethanolamine), EC 3.1.4.2, 3.1.4.46
   sn-Glycero-3-phosphoethanolamine + H2O -> Ethanolamine + Glycerol 3-phosphate + H+  (periplasm)
   Genes: UM146_05615

235. Phospholipase A2 (phosphatidylethanolamine, n-C14:0) (periplasm)
   phosphatidylethanolamine (ditetradecanoyl, n-C14:0) + H2O -> 1-Acyl-sn-glycero-3-phosphoethanolamine (n-C14:0) + H+ + tetradecanoate (n-C14:0)  (periplasm)
   Genes: UM146_19240

236. Lysophospholipase L1 (2-acylglycerophosphoethanolamine, n-C14:0) (periplasm)
   1-Acyl-sn-glycero-3-phosphoethanolamine (n-C14:0) + H2O -> sn-Glycero-3-phosphoethanolamine + tetradecanoate (n-C14:0) + H+  (periplasm)
   Genes: UM146_14855

237. Phospholipase A2 (phosphatidylethanolamine, n-C14:1) (periplasm)
   phosphatidylethanolamine (ditetradec-7-enoyl, n-C14:1) + H2O -> tetradecenoate (n-C14:1) + H+ + 1-Acyl-sn-glycero-3-phosphoethanolamine (n-C14:1)  (periplasm)
   Genes: UM146_19240

238. Lysophospholipase L1 (2-acylglycerophosphoethanolamine, n-C14:1) (periplasm)
   H2O + 1-Acyl-sn-glycero-3-phosphoethanolamine (n-C14:1) -> tetradecenoate (n-C14:1) + H+ + sn-Glycero-3-phosphoethanolamine  (periplasm)
   Genes: UM146_14855

239. Phospholipase A2 (phosphatidylethanolamine, n-C16:0) (periplasm)
   phosphatidylethanolamine (dihexadecanoyl, n-C16:0) + H2O -> Hexadecanoate (n-C16:0) + H+ + 1-Acyl-sn-glycero-3-phosphoethanolamine (n-C16:0)  (periplasm)
   Genes: UM146_19240

240. Lysophospholipase L1 (2-acylglycerophosphoethanolamine, n-C16:0) (periplasm)
   H2O + 1-Acyl-sn-glycero-3-phosphoethanolamine (n-C16:0) -> sn-Glycero-3-phosphoethanolamine + Hexadecanoate (n-C16:0) + H+  (periplasm)
   Genes: UM146_14855

241. Phospholipase A2 (phosphatidylethanolamine, n-C16:1) (periplasm)
   phosphatidylethanolamine (dihexadec-9enoyl, n-C16:1) + H2O -> Hexadecenoate (n-C16:1) + H+ + 1-Acyl-sn-glycero-3-phosphoethanolamine (n-C16:1)  (periplasm)
   Genes: UM146_19240

242. Lysophospholipase L1 (2-acylglycerophosphoethanolamine, n-C16:1) (periplasm)
   H2O + 1-Acyl-sn-glycero-3-phosphoethanolamine (n-C16:1) -> sn-Glycero-3-phosphoethanolamine + Hexadecenoate (n-C16:1) + H+  (periplasm)
   Genes: UM146_14855

243. Phospholipase A2 (phosphatidylethanolamine, n-C18:0) (periplasm)
   H2O + phosphatidylethanolamine (dioctadecanoyl, n-C18:0) -> 1-Acyl-sn-glycero-3-phosphoethanolamine (n-C18:0) + octadecanoate (n-C18:0) + H+  (periplasm)
   Genes: UM146_19240

244. Lysophospholipase L1 (2-acylglycerophosphoethanolamine, n-C18:0) (periplasm)
   H2O + 1-Acyl-sn-glycero-3-phosphoethanolamine (n-C18:0) -> sn-Glycero-3-phosphoethanolamine + H+ + octadecanoate (n-C18:0)  (periplasm)
   Genes: UM146_14855

245. Phospholipase A2 (phosphatidylethanolamine, n-C18:1) (periplasm)
   phosphatidylethanolamine (dioctadec-11-enoyl, n-C18:1) + H2O -> 1-Acyl-sn-glycero-3-phosphoethanolamine (n-C18:1) + H+ + octadecenoate (n-C18:1)  (periplasm)
   Genes: UM146_19240

246. Lysophospholipase L1 (2-acylglycerophosphoethanolamine, n-C18:1) (periplasm)
   H2O + 1-Acyl-sn-glycero-3-phosphoethanolamine (n-C18:1) -> sn-Glycero-3-phosphoethanolamine + H+ + octadecenoate (n-C18:1)  (periplasm)
   Genes: UM146_14855

Subsystem: Glycerophospholipid Metabolism